AGORA 1.03 Bifidobacterium animalis lactis V9: Aminosugar metabolism
Organism: Bifidobacterium animalis lactis V9
8 reactions and 7 genes.

1. Hexosaminidase (AHEXASE3), EC 3.2.1.52
   N,N-diacetylchitobiose + H2O <=> 2 N-acetyl-D-glucosamine  (cytosol)
   Genes: 573236.5.peg.1034

2. N-Acetylglucosamine 2-Epimerase (ACGAM2E), EC 5.1.3.8
   N-acetyl-D-glucosamine <=> N-acetyl-D-mannosamine  (cytosol)
   Genes: 573236.5.peg.159

3. Glutamine-Fructose-6-Phosphate Transaminase (GF6PTA), EC 2.6.1.16
   D-Fructose 6-phosphate + L-glutamine => D-Glucosamine 6-phosphate + L-glutamate(1-)  (cytosol)
   Genes: 573236.5.peg.570

4. UDP-N-Acetylglucosamine Diphosphorylase (UAGDP), EC 2.7.7.23
   N-Acetyl-D-glucosamine 1-phosphate + H+ + UTP => Diphosphate + UDP-N-acetyl-alpha-D-glucosamine(2-)  (cytosol)
   Genes: 573236.5.peg.760

5. UDP-N-Acetylglucosamine 4-Epimerase (UAG4E), EC 5.1.3.2, 5.1.3.7
   UDP-N-acetyl-alpha-D-glucosamine(2-) <=> UDP-N-acetyl-D-galactosamine(2-)  (cytosol)
   Genes: 573236.5.peg.474

6. UDP-N-acetylglucosamine acyltransferase (UAGAAT), EC 2.3.1.129
   (R)-3-Hydroxytetradecanoyl-[acyl-carrier protein] + UDP-N-acetyl-alpha-D-glucosamine(2-) <=> acyl carrier protein + UDP-3-O-(3-hydroxytetradecanoyl)-N-acetylglucosamine  (cytosol)

7. UDP-N-acetylglucosamine 1-carboxyvinyltransferase (EC 2.5.1.7) (UAGCVT_r)
   Phosphoenolpyruvate + UDP-N-acetyl-alpha-D-glucosamine(2-) <=> phosphate + UDP-N-acetyl-3-O-(1-carboxyvinyl)-D-glucosamine  (cytosol)
   Genes: 573236.5.peg.254

8. UDPgalactopyranose mutase (UDPGALM), EC 5.4.99.9
   UDP-D-galactose(2-) => UDP-D-galacto-1,4-furanose  (cytosol)
   Genes: 573236.5.peg.1509